Glycerophospholipid metabolism in Staphylococcus aureus subsp aureus TCH130
Subsystem of AGORA2 Staphylococcus aureus subsp aureus TCH130, a genome-scale metabolic model of Staphylococcus aureus subsp aureus TCH130, version 2.01. It holds 161 reactions and 22 genes.

reaction | equation | compartment | EC | gene rule | PMID
14-methyl-hexa-decanoyl-ACP[acyl-carrier-protein] transferase | 14-methyl-hexa-decanoyl-ACP + CoA ⇌ acyl carrier protein + fa12coa,Anteiso-C17:0 CoA Anteisoheptadecanoyl-CoA | cytosol | 2.3.1.180 | HMPREF0774_RS09520 | -
2-methylbutanoyl-CoA[acyl-carrier-protein] transferase | 2-methylbutanoyl-CoA(4-) + acyl carrier protein ⇌ 2-methylbutanoyl-ACP,2-methylbutyryl-ACP + CoA | cytosol | 2.3.1.180 | HMPREF0774_RS09520 | -
12-methyl-tetra-decanoyl-ACP[acyl-carrier-protein] transferase | 12-methyl-tetra-decanoyl-ACP + CoA ⇌ acyl carrier protein + fa4coa,Anteiso-C15:0 CoA Anteisopentadecanoyl-CoA | cytosol | 2.3.1.180 | HMPREF0774_RS09520 | -
2-methylpropionyl-CoA[acyl-carrier-protein] transferase | acyl carrier protein + isobutyryl-CoA(4-) ⇌ 2-methylpropionyl-ACP,isobutyryl-ACP + CoA | cytosol | 2.3.1.180 | HMPREF0774_RS09520 | -
14-methyl-pentadecanoyl-ACP[acyl-carrier-protein] transferase | 14-methyl-pentadecanoyl-ACP + CoA ⇌ acyl carrier protein + fa6coa,Iso-C16:0 CoA Isohexadecanoyl-CoA | cytosol | 2.3.1.180 | HMPREF0774_RS09520 | -
15-methyl-hexa-decanoyl-ACP[acyl-carrier-protein] transferase | 15-methyl-hexa-decanoyl-ACP + CoA ⇌ acyl carrier protein + fa11coa, Iso-C17:0 CoA Isoheptadecanoyl-CoA | cytosol | 2.3.1.180 | HMPREF0774_RS09520 | -
13-methyl-tetra-decanoyl-ACP[acyl-carrier-protein] transferase | 13-methyl-tetra-decanoyl-ACP + CoA ⇌ acyl carrier protein + fa3coa,Iso-C15:0 CoA Isopentadecanoyl-CoA | cytosol | 2.3.1.180 | HMPREF0774_RS09520 | -
12-methyl-tridecanoyl-ACP[acyl-carrier-protein] transferase | 12-methyl-tridecanoyl-ACP + CoA ⇌ acyl carrier protein + fa1coa,Iso-C14:0 CoA Isotetradecanoyl-CoA | cytosol | 2.3.1.180 | HMPREF0774_RS09520 | -
3-methylbutanoyl-CoA[acyl-carrier-protein] transferase | acyl carrier protein + Isovaleryl-CoA ⇌ 3-methylbutanoyl-ACP,isovaleryl-ACP + CoA | cytosol | 2.3.1.180 | HMPREF0774_RS09520 | -
hexadecanoyl-ACP[acyl-carrier-protein] transferase | CoA + Palmitoyl-ACP (n-C16:0ACP) ⇌ acyl carrier protein + Palmitoyl-CoA (n-C16:0CoA) | cytosol | 2.3.1.180 | HMPREF0774_RS09520 | -
stearyl-ACP[acyl-carrier-protein] transferase | CoA + Octadecanoyl-ACP (n-C18:0ACP) ⇌ acyl carrier protein + Stearoyl-CoA (n-C18:0CoA) | cytosol | 2.3.1.180 | HMPREF0774_RS09520 | -
tetradecanoyl-ACP[acyl-carrier-protein] transferase | CoA + Myristoyl-ACP (n-C14:0ACP) ⇌ acyl carrier protein + Tetradecanoyl-CoA (n-C14:0CoA) | cytosol | 2.3.1.180 | HMPREF0774_RS09520 | -
myristoyl-1-acylglycerol-3-phosphate O-acyltransferase | 1-tetradecanoyl-sn-glycerol 3-phosphate + Tetradecanoyl-CoA (n-C14:0CoA) → CoA + 1,2-ditetradecanoyl-sn-glycerol 3-phosphate | cytosol | 2.3.1.51 | HMPREF0774_RS14945 | -
CDP-diacylglycerol synthetase (n-C14:0) | CTP + H+ + 1,2-ditetradecanoyl-sn-glycerol 3-phosphate → CDP-1,2-ditetradecanoylglycerol + Diphosphate | cytosol | 2.7.7.41 | HMPREF0774_RS09365 | -
Phosphatidylglycerol synthase (n-C14:0) | CDP-1,2-ditetradecanoylglycerol + Glycerol 3-phosphate → CMP + H+ + Phosphatidylglycerophosphate (ditetradecanoyl, n-C14:0) | cytosol | 2.7.8.5 | HMPREF0774_RS09255 | -
stearoyl-1-acylglycerol-3-phosphate O-acyltransferase | 1-octadecanoyl-sn-glycerol 3-phosphate + Stearoyl-CoA (n-C18:0CoA) → CoA + 1,2-dioctadecanoyl-sn-glycerol 3-phosphate | cytosol | 2.3.1.51 | HMPREF0774_RS14945 | -
CDP-diacylglycerol synthetase (n-C18:0) | CTP + H+ + 1,2-dioctadecanoyl-sn-glycerol 3-phosphate → CDP-1,2-dioctadecanoylglycerol + Diphosphate | cytosol | 2.7.7.41 | HMPREF0774_RS09365 | -
Phosphatidylglycerol synthase (n-C18:0) | CDP-1,2-dioctadecanoylglycerol + Glycerol 3-phosphate → CMP + H+ + Phosphatidylglycerophosphate (dioctadecanoyl, n-C18:0) | cytosol | 2.7.8.5 | HMPREF0774_RS09255 | -
phosphatidylglycerol phosphate phosphatase (n-C18:0) | H2O + Phosphatidylglycerophosphate (dioctadecanoyl, n-C18:0) → Phosphatidylglycerol (dioctadecanoyl, n-C18:0) + phosphate | cytosol | 3.1.3.27 | - | -
stearoyl-cardiolipin synthase | 2 Phosphatidylglycerol (dioctadecanoyl, n-C18:0) ⇌ cardiolipin (tetraoctadecanoyl, n-C18:0) + Glycerol | cytosol | 2.7.8.- | HMPREF0774_RS13685 or HMPREF0774_RS09065 | -
myristoyl-cardiolipin synthase | 2 Phosphatidylglycerol (ditetradecanoyl, n-C14:0) ⇌ cardiolipin (tetratetradecanoyl, n-C14:0) + Glycerol | cytosol | 2.7.8.- | HMPREF0774_RS13685 or HMPREF0774_RS09065 | -
palmitoyl-cardiolipin synthase | 2 Phosphatidylglycerol (dihexadecanoyl, n-C16:0) ⇌ cardiolipin (tetrahexadecanoyl, n-C16:0) + Glycerol | cytosol | 2.7.8.- | HMPREF0774_RS13685 or HMPREF0774_RS09065 | -
anteisopentadecanoyl-cardiolipin synthase | 2 Phosphatidylglycerol (12-methyl-tetradecanoyl, anteiso-C15) ⇌ cardiolipin (12-methyl-tetradecanoyl, anteiso-C15) + Glycerol | cytosol | 2.7.8.- | HMPREF0774_RS09065 or HMPREF0774_RS13685 | -
anteisoheptadecanoyl-cardiolipin synthase | 2 Phosphatidylglycerol (14-methyl-hexadecanoyl, anteiso-C17) ⇌ cardiolipin (14-methyl-hexadecanoyl, anteiso-C17) + Glycerol | cytosol | 2.7.8.- | HMPREF0774_RS09065 or HMPREF0774_RS13685 | -
isotetradecanoyl-cardiolipin synthase | 2 Phosphatidylglycerol (12-methyltridecanoyl, iso-C14) ⇌ cardiolipin (12-methyl-tridecanoyl, iso-C14) + Glycerol | cytosol | 2.7.8.- | HMPREF0774_RS13685 or HMPREF0774_RS09065 | -
isopentadecanoyl-cardiolipin synthase | 2 Phosphatidylglycerol (13-methyltetradecanoyl, iso-C15) ⇌ cardiolipin (13-methyl-tetradecanoyl, iso-C15) + Glycerol | cytosol | 2.7.8.- | HMPREF0774_RS09065 or HMPREF0774_RS13685 | -
isohexadecanoyl-cardiolipin synthase | 2 Phosphatidylglycerol (14-methylpentadecanoyl, iso-C16) ⇌ cardiolipin (14-methyl-pentadecanoyl, iso-C16) + Glycerol | cytosol | 2.7.8.- | HMPREF0774_RS13685 or HMPREF0774_RS09065 | -
isoheptadecanoyl-cardiolipin synthase | 2 Phosphatidylglycerol (15-methyl-hexadecanoyl, iso-C17) ⇌ cardiolipin (15-methyl-hexadecanoyl, iso-C17) + Glycerol | cytosol | 2.7.8.- | HMPREF0774_RS13685 or HMPREF0774_RS09065 | -
Glycerol Kinase | ATP + Glycerol → ADP + Glycerol 3-phosphate + H+ | cytosol | 2.7.1.30 | HMPREF0774_RS09175 | -
glycerol-3-phosphate acyltransferase (C12:0) | Dodecanoyl-ACP (n-C12:0ACP) + Glycerol 3-phosphate → 1-acyl-sn-glycerol 3-phosphate(2-) + acyl carrier protein | cytosol | 2.3.1.15 | HMPREF0774_RS09525 and HMPREF0774_RS08900 | -
1-tetradecanoyl-sn-glycerol 3-phosphate O-acyltransferase (n-C12:0) | 1-acyl-sn-glycerol 3-phosphate(2-) + Dodecanoyl-ACP (n-C12:0ACP) → acyl carrier protein + 1,2-didodecanoyl-sn-glycerol 3-phosphate | cytosol | 2.3.1.51 | HMPREF0774_RS14945 | -
CDP-diacylglycerol synthetase (n-C12:0) | CTP + H+ + 1,2-didodecanoyl-sn-glycerol 3-phosphate → CDP-1,2-didodecanoylglycerol + Diphosphate | cytosol | 2.7.7.41 | HMPREF0774_RS09365 | -
Phosphatidylglycerol synthase (n-C12:0) | CDP-1,2-didodecanoylglycerol + Glycerol 3-phosphate → CMP + H+ + Phosphatidylglycerophosphate (didodecanoyl, n-C12:0) | cytosol | 2.7.8.5 | HMPREF0774_RS09255 | -
Lysophospholipase L1 (2-acylglycerophosphotidate, n-C12:0) | 1-acyl-sn-glycerol 3-phosphate(2-) + H2O → laurate + Glycerol 3-phosphate + H+ | cytosol | 3.1.1.5 | HMPREF0774_RS09165 or HMPREF0774_RS14530 | -
glycerol-3-phosphate acyltransferase (C14:0) | Glycerol 3-phosphate + Myristoyl-ACP (n-C14:0ACP) → 1-tetradecanoyl-sn-glycerol 3-phosphate + acyl carrier protein | cytosol | 2.3.1.15 | HMPREF0774_RS08900 and HMPREF0774_RS09525 | -
1-tetradecanoyl-sn-glycerol 3-phosphate O-acyltransferase (n-C14:0) | 1-tetradecanoyl-sn-glycerol 3-phosphate + Myristoyl-ACP (n-C14:0ACP) → acyl carrier protein + 1,2-ditetradecanoyl-sn-glycerol 3-phosphate | cytosol | 2.3.1.51 | HMPREF0774_RS14945 | -
Lysophospholipase L1 (2-acylglycerophosphotidate, n-C14:0) | 1-tetradecanoyl-sn-glycerol 3-phosphate + H2O → Glycerol 3-phosphate + H+ + tetradecanoate (n-C14:0) | cytosol | 3.1.1.5 | HMPREF0774_RS14530 or HMPREF0774_RS09165 | -
glycerol-3-phosphate acyltransferase (C14:1) | Glycerol 3-phosphate + cis-tetradec-7-enoyl-[acyl-carrier protein] (n-C14:1) → 1-tetradec-7-enoyl-sn-glycerol 3-phosphate + acyl carrier protein | cytosol | 2.3.1.15 | HMPREF0774_RS09525 and HMPREF0774_RS08900 | -
1-tetradec-7-enoyl-sn-glycerol 3-phosphate O-acyltransferase (n-C14:1) | 1-tetradec-7-enoyl-sn-glycerol 3-phosphate + cis-tetradec-7-enoyl-[acyl-carrier protein] (n-C14:1) → acyl carrier protein + 1,2-ditetradec-7-enoyl-sn-glycerol 3-phosphate | cytosol | 2.3.1.51 | HMPREF0774_RS14945 | -
CDP-diacylglycerol synthetase (n-C14:1) | CTP + H+ + 1,2-ditetradec-7-enoyl-sn-glycerol 3-phosphate → CDP-1,2-ditetradec-7-enoylglycerol + Diphosphate | cytosol | 2.7.7.41 | HMPREF0774_RS09365 | -
Phosphatidylglycerol synthase (n-C14:1) | CDP-1,2-ditetradec-7-enoylglycerol + Glycerol 3-phosphate → CMP + H+ + Phosphatidylglycerophosphate (ditetradec-7-enoyl, n-C14:1) | cytosol | 2.7.8.5 | HMPREF0774_RS09255 | -
Lysophospholipase L1 (2-acylglycerophosphotidate, n-C14:1) | 1-tetradec-7-enoyl-sn-glycerol 3-phosphate + H2O → Glycerol 3-phosphate + H+ + tetradecenoate (n-C14:1) | cytosol | 3.1.1.5 | HMPREF0774_RS14530 or HMPREF0774_RS09165 | -
glycerol-3-phosphate acyltransferase (C16:0) | Glycerol 3-phosphate + Palmitoyl-ACP (n-C16:0ACP) → 1-hexadecanoyl-sn-glycerol 3-phosphate + acyl carrier protein | cytosol | 2.3.1.15 | HMPREF0774_RS08900 and HMPREF0774_RS09525 | -
palmitoyl-1-acylglycerol-3-phosphate O-acyltransferase | 1-hexadecanoyl-sn-glycerol 3-phosphate + Palmitoyl-CoA (n-C16:0CoA) → CoA + 1,2-dihexadecanoyl-sn-glycerol 3-phosphate | cytosol | 2.3.1.51 | HMPREF0774_RS14945 | -
CDP-diacylglycerol synthetase (n-C16:0) | CTP + H+ + 1,2-dihexadecanoyl-sn-glycerol 3-phosphate → CDP-1,2-dihexadecanoylglycerol + Diphosphate | cytosol | 2.7.7.41 | HMPREF0774_RS09365 | -
Phosphatidylglycerol synthase (n-C16:0) | CDP-1,2-dihexadecanoylglycerol + Glycerol 3-phosphate → CMP + H+ + Phosphatidylglycerophosphate (dihexadecanoyl, n-C16:0) | cytosol | 2.7.8.5 | HMPREF0774_RS09255 | -
1-hexadecanoyl-sn-glycerol 3-phosphate O-acyltransferase (n-C16:0) | 1-hexadecanoyl-sn-glycerol 3-phosphate + Palmitoyl-ACP (n-C16:0ACP) → acyl carrier protein + 1,2-dihexadecanoyl-sn-glycerol 3-phosphate | cytosol | 2.3.1.51 | HMPREF0774_RS14945 | -
Lysophospholipase L1 (2-acylglycerophosphotidate, n-C16:0) | 1-hexadecanoyl-sn-glycerol 3-phosphate + H2O → Glycerol 3-phosphate + H+ + Hexadecanoate (n-C16:0) | cytosol | 3.1.1.5 | HMPREF0774_RS09165 or HMPREF0774_RS14530 | -
glycerol-3-phosphate acyltransferase (C16:1) | Glycerol 3-phosphate + cis-hexadec-9-enoyl-[acyl-carrier protein] (n-C16:1) → 1-hexadec-9-enoyl-sn-glycerol 3-phosphate + acyl carrier protein | cytosol | 2.3.1.15 | HMPREF0774_RS09525 and HMPREF0774_RS08900 | -
1-hexadec-7-enoyl-sn-glycerol 3-phosphate O-acyltransferase (n-C16:1) | 1-hexadec-9-enoyl-sn-glycerol 3-phosphate + cis-hexadec-9-enoyl-[acyl-carrier protein] (n-C16:1) → acyl carrier protein + 1,2-dihexadec-9-enoyl-sn-glycerol 3-phosphate | cytosol | 2.3.1.51 | HMPREF0774_RS14945 | -
CDP-diacylglycerol synthetase (n-C16:1) | CTP + H+ + 1,2-dihexadec-9-enoyl-sn-glycerol 3-phosphate → CDP-1,2-dihexadec-9-enoylglycerol + Diphosphate | cytosol | 2.7.7.41 | HMPREF0774_RS09365 | -
Phosphatidylglycerol synthase (n-C16:1) | CDP-1,2-dihexadec-9-enoylglycerol + Glycerol 3-phosphate → CMP + H+ + Phosphatidylglycerophosphate (dihexadec-9-enoyl, n-C16:1) | cytosol | 2.7.8.5 | HMPREF0774_RS09255 | -
Lysophospholipase L1 (2-acylglycerophosphotidate, n-C16:1) | 1-hexadec-9-enoyl-sn-glycerol 3-phosphate + H2O → Glycerol 3-phosphate + H+ + Hexadecenoate (n-C16:1) | cytosol | 3.1.1.5 | HMPREF0774_RS14530 or HMPREF0774_RS09165 | -
glycerol-3-phosphate acyltransferase (C18:0) | Glycerol 3-phosphate + Octadecanoyl-ACP (n-C18:0ACP) → 1-octadecanoyl-sn-glycerol 3-phosphate + acyl carrier protein | cytosol | 2.3.1.15 | HMPREF0774_RS09525 and HMPREF0774_RS08900 | -
1-octadecanoyl-sn-glycerol 3-phosphate O-acyltransferase (n-C18:0) | 1-octadecanoyl-sn-glycerol 3-phosphate + Octadecanoyl-ACP (n-C18:0ACP) → acyl carrier protein + 1,2-dioctadecanoyl-sn-glycerol 3-phosphate | cytosol | 2.3.1.51 | HMPREF0774_RS14945 | -
Phosphatidate phosphatase (n-C18:0) | H2O + 1,2-dioctadecanoyl-sn-glycerol 3-phosphate → 1,2-Diacyl-sn-glycerol (dioctadecanoyl, n-C18:0) + phosphate | cytosol | 3.1.3.4 | - | -
diacylglycerol kinase (n-C18:0) | 1,2-Diacyl-sn-glycerol (dioctadecanoyl, n-C18:0) + ATP → ADP + H+ + 1,2-dioctadecanoyl-sn-glycerol 3-phosphate | cytosol | 2.7.1.107 | HMPREF0774_RS07840 | -
Lysophospholipase L1 (2-acylglycerophosphotidate, n-C18:0) | 1-octadecanoyl-sn-glycerol 3-phosphate + H2O → Glycerol 3-phosphate + H+ + octadecanoate (n-C18:0) | cytosol | 3.1.1.5 | HMPREF0774_RS14530 or HMPREF0774_RS09165 | -
glycerol-3-phosphate acyltransferase (C18:1) | Glycerol 3-phosphate + cis-octadec-11-enoyl-[acyl-carrier protein] (n-C18:1) → 1-octadec-11-enoyl-sn-glycerol 3-phosphate + acyl carrier protein | cytosol | 2.3.1.15 | HMPREF0774_RS09525 and HMPREF0774_RS08900 | -
1-octadec-7-enoyl-sn-glycerol 3-phosphate O-acyltransferase (n-C18:1) | 1-octadec-11-enoyl-sn-glycerol 3-phosphate + cis-octadec-11-enoyl-[acyl-carrier protein] (n-C18:1) → acyl carrier protein + 1,2-dioctadec-11-enoyl-sn-glycerol 3-phosphate | cytosol | 2.3.1.51 | HMPREF0774_RS14945 | -
CDP-diacylglycerol synthetase (n-C18:1) | CTP + H+ + 1,2-dioctadec-11-enoyl-sn-glycerol 3-phosphate → CDP-1,2-dioctadec-11-enoylglycerol + Diphosphate | cytosol | 2.7.7.41 | HMPREF0774_RS09365 | -
Phosphatidylglycerol synthase (n-C18:1) | CDP-1,2-dioctadec-11-enoylglycerol + Glycerol 3-phosphate → CMP + H+ + Phosphatidylglycerophosphate (dioctadec-11-enoyl, n-C18:1) | cytosol | 2.7.8.5 | HMPREF0774_RS09255 | -
Lysophospholipase L1 (2-acylglycerophosphotidate, n-C18:1) | 1-octadec-11-enoyl-sn-glycerol 3-phosphate + H2O → Glycerol 3-phosphate + H+ + octadecenoate (n-C18:1) | cytosol | 3.1.1.5 | HMPREF0774_RS09165 or HMPREF0774_RS14530 | -
anteisopentadecanoyl-glycerol-3-phosphate O-acyltransferase | fa4coa,Anteiso-C15:0 CoA Anteisopentadecanoyl-CoA + Glycerol 3-phosphate + H+ → 1-anteisopentadecanoyl-sn-glycerol 3-phosphate (12-methyl-tetradecanoyl, anteiso-C15) + CoA | cytosol | 2.3.1.15 | HMPREF0774_RS08900 and HMPREF0774_RS09525 | -
anteisopentadecanoyl-1-acylglycerol-3-phosphate O-acyltransferase | 1-anteisopentadecanoyl-sn-glycerol 3-phosphate (12-methyl-tetradecanoyl, anteiso-C15) + fa4coa,Anteiso-C15:0 CoA Anteisopentadecanoyl-CoA → CoA + H+ + 1,2-dianteisopentadecanoyl-sn-glycerol 3-phosphate (12-methyl-tetradecanoyl, anteiso-C15) | cytosol | 2.3.1.51 | HMPREF0774_RS14945 | -
anteisopentadecanoyl-phosphatidate cytidylyltransferase | CTP + H+ + 1,2-dianteisopentadecanoyl-sn-glycerol 3-phosphate (12-methyl-tetradecanoyl, anteiso-C15) → CDP-1,2-dianteisopentadecanoylglycerol (12-methyl-tetradecanoyl, anteiso-C15) + Diphosphate | cytosol | 2.7.7.41 | HMPREF0774_RS09365 | -
anteisopentadecanoyl-CDPdiacylglycerolsn-glycerol-3-phosphate 3-phosphatidyltransferase | CDP-1,2-dianteisopentadecanoylglycerol (12-methyl-tetradecanoyl, anteiso-C15) + Glycerol 3-phosphate → CMP + H+ + Phosphatidylglycerophosphate (12-methyl-tetradecanoyl, anteiso-C15) | cytosol | 2.7.8.5 | HMPREF0774_RS09255 | -
anteisoheptadecanoyl-glycerol-3-phosphate O-acyltransferase | fa12coa,Anteiso-C17:0 CoA Anteisoheptadecanoyl-CoA + Glycerol 3-phosphate → 1-anteisoheptadecanoyl-sn-glycerol 3-phosphate (14-methyl-hexadecanoyl, anteiso-C17) + CoA | cytosol | 2.3.1.15 | HMPREF0774_RS09525 and HMPREF0774_RS08900 | -
anteisoheptadecanoyl-1-acylglycerol-3-phosphate O-acyltransferase | 1-anteisoheptadecanoyl-sn-glycerol 3-phosphate (14-methyl-hexadecanoyl, anteiso-C17) + fa12coa,Anteiso-C17:0 CoA Anteisoheptadecanoyl-CoA → CoA + 1,2-dianteisoheptadecanoyl-sn-glycerol 3-phosphate (14-methyl-hexadecanoyl, anteiso-C17) | cytosol | 2.3.1.51 | HMPREF0774_RS14945 | -
anteisoheptadecanoyl-phosphatidate cytidylyltransferase | CTP + H+ + 1,2-dianteisoheptadecanoyl-sn-glycerol 3-phosphate (14-methyl-hexadecanoyl, anteiso-C17) → CDP-1,2-dianteisoheptadecanoylglycerol (14-methyl-hexadecanoyl, anteiso-C17) + Diphosphate | cytosol | 2.7.7.41 | HMPREF0774_RS09365 | -
anteisoheptadecanoyl-CDPdiacylglycerolsn-glycerol-3-phosphate 3-phosphatidyltransferase | CDP-1,2-dianteisoheptadecanoylglycerol (14-methyl-hexadecanoyl, anteiso-C17) + Glycerol 3-phosphate → CMP + H+ + Phosphatidylglycerophosphate (14-methyl-hexadecanoyl, anteiso-C17) | cytosol | 2.7.8.5 | HMPREF0774_RS09255 | -
anteisoheptadecanoyl-Phosphatidylglycerophosphate phosphohydrolase | H2O + Phosphatidylglycerophosphate (14-methyl-hexadecanoyl, anteiso-C17) → Phosphatidylglycerol (14-methyl-hexadecanoyl, anteiso-C17) + phosphate | cytosol | 3.1.3.27 | - | -
anteisoheptadecanoyl-CDPdiacylglycerol-serine O-phosphatidyltransferase | CDP-1,2-dianteisoheptadecanoylglycerol (14-methyl-hexadecanoyl, anteiso-C17) + L-serine → CMP + H+ + Phosphatidylserine (14-methyl-hexadecanoyl, anteiso-C17) | cytosol | 2.7.8.8 | - | -
anteisoheptadecanoyl-phosphatidylserine decarboxylase | H+ + Phosphatidylserine (14-methyl-hexadecanoyl, anteiso-C17) → CO2 + Phosphatidylethanolamine (14-methyl-hexadecanoyl, anteiso-C17) | cytosol | 4.1.1.65 | - | -
anteisoheptadecanoyl-phosphatidic acid phosphatase | H2O + 1,2-dianteisoheptadecanoyl-sn-glycerol 3-phosphate (14-methyl-hexadecanoyl, anteiso-C17) → 1,2-Dianteisoheptadecanoyl-sn-glycerol + phosphate | cytosol | 3.1.3.4 | - | -
anteisoheptadecanoyl-UDP-glucosyltransferase (monoglucosyl) | 1,2-Dianteisoheptadecanoyl-sn-glycerol + UDPglucose ⇌ H+ + Monoglucosyl-1,2 dianteisoheptadecanoylglycerol + UDP | cytosol | - | HMPREF0774_RS10570 | -
anteisoheptadecanoyl-UDP-glucosyltransferase (diglucosyl) | Monoglucosyl-1,2 dianteisoheptadecanoylglycerol + UDPglucose ⇌ Diglucosyl-1,2 dianteisoheptadecanoylglycerol + H+ + UDP | cytosol | - | HMPREF0774_RS10570 | -
anteisoheptadecanoyl-Diacylglycerol kinase | 1,2-Dianteisoheptadecanoyl-sn-glycerol + ATP → ADP + H+ + 1,2-dianteisoheptadecanoyl-sn-glycerol 3-phosphate (14-methyl-hexadecanoyl, anteiso-C17) | cytosol | 2.7.1.107 | HMPREF0774_RS07840 | -
isotetradecanoyl-glycerol-3-phosphate O-acyltransferase | Glycerol 3-phosphate + H+ + fa1coa,Iso-C14:0 CoA Isotetradecanoyl-CoA → 1-isotetradecanoyl-sn-glycerol 3-phosphate (12-methyl-tridecanoyl, iso-C14) + CoA | cytosol | 2.3.1.15 | HMPREF0774_RS09525 and HMPREF0774_RS08900 | -
isotetradecanoyl-1-acylglycerol-3-phosphate O-acyltransferase | 1-isotetradecanoyl-sn-glycerol 3-phosphate (12-methyl-tridecanoyl, iso-C14) + fa1coa,Iso-C14:0 CoA Isotetradecanoyl-CoA → CoA + H+ + 1,2-diisotetradecanoyl-sn-glycerol 3-phosphate (12-methyl-tridecanoyl, iso-C14) | cytosol | 2.3.1.51 | HMPREF0774_RS14945 | -
isotetradecanoyl-phosphatidate cytidylyltransferase | CTP + H+ + 1,2-diisotetradecanoyl-sn-glycerol 3-phosphate (12-methyl-tridecanoyl, iso-C14) → CDP-1,2-diisotetradecanoylglycerol (12-methyl-tridecanoyl, iso-C14) + Diphosphate | cytosol | 2.7.7.41 | HMPREF0774_RS09365 | -
isotetradecanoyl-CDPdiacylglycerolsn-glycerol-3-phosphate 3-phosphatidyltransferase | CDP-1,2-diisotetradecanoylglycerol (12-methyl-tridecanoyl, iso-C14) + Glycerol 3-phosphate → CMP + H+ + Phosphatidylglycerophosphate (12-methyltridecanoyl, iso-C14) | cytosol | 2.7.8.5 | HMPREF0774_RS09255 | -
isopentadecanoyl-glycerol-3-phosphate O-acyltransferase | Glycerol 3-phosphate + H+ + fa3coa,Iso-C15:0 CoA Isopentadecanoyl-CoA → 1-isopentadecanoyl-sn-glycerol 3-phosphate (13-methyl-tetradecanoyl, iso-C15) + CoA | cytosol | 2.3.1.15 | HMPREF0774_RS09525 and HMPREF0774_RS08900 | -
isopentadecanoyl-1-acylglycerol-3-phosphate O-acyltransferase | 1-isopentadecanoyl-sn-glycerol 3-phosphate (13-methyl-tetradecanoyl, iso-C15) + fa3coa,Iso-C15:0 CoA Isopentadecanoyl-CoA → CoA + H+ + 1,2-diisopentadecanoyl-sn-glycerol 3-phosphate (13-methyl-tetradecanoyl, iso-C15) | cytosol | 2.3.1.51 | HMPREF0774_RS14945 | -
isopentadecanoyl-phosphatidate cytidylyltransferase | CTP + H+ + 1,2-diisopentadecanoyl-sn-glycerol 3-phosphate (13-methyl-tetradecanoyl, iso-C15) → CDP-1,2-diisopentadecanoylglycerol (13-methyl-tetradecanoyl, iso-C15) + Diphosphate | cytosol | 2.7.7.41 | HMPREF0774_RS09365 | -
isopentadecanoyl-CDPdiacylglycerolsn-glycerol-3-phosphate 3-phosphatidyltransferase | CDP-1,2-diisopentadecanoylglycerol (13-methyl-tetradecanoyl, iso-C15) + Glycerol 3-phosphate → CMP + H+ + Phosphatidylglycerophosphate (13-methyltetradecanoyl, iso-C15) | cytosol | 2.7.8.5 | HMPREF0774_RS09255 | -
isohexadecanoyl-glycerol-3-phosphate O-acyltransferase | Glycerol 3-phosphate + H+ + fa6coa,Iso-C16:0 CoA Isohexadecanoyl-CoA → 1-isohexadecanoyl-sn-glycerol 3-phosphate (14-methyl-pentadecanoyl, iso-C16) + CoA | cytosol | 2.3.1.15 | HMPREF0774_RS08900 and HMPREF0774_RS09525 | -
isohexadecanoyl-1-acylglycerol-3-phosphate O-acyltransferase | 1-isohexadecanoyl-sn-glycerol 3-phosphate (14-methyl-pentadecanoyl, iso-C16) + fa6coa,Iso-C16:0 CoA Isohexadecanoyl-CoA → CoA + H+ + 1,2-diisohexadecanoyl-sn-glycerol 3-phosphate (14-methyl-pentadecanoyl, iso-C16) | cytosol | 2.3.1.51 | HMPREF0774_RS14945 | -
isohexadecanoyl-phosphatidate cytidylyltransferase | CTP + H+ + 1,2-diisohexadecanoyl-sn-glycerol 3-phosphate (14-methyl-pentadecanoyl, iso-C16) → CDP-1,2-diisohexadecanoylglycerol (14-methyl-pentadecanoyl, iso-C16) + Diphosphate | cytosol | 2.7.7.41 | HMPREF0774_RS09365 | -
isohexadecanoyl-CDPdiacylglycerolsn-glycerol-3-phosphate 3-phosphatidyltransferase | CDP-1,2-diisohexadecanoylglycerol (14-methyl-pentadecanoyl, iso-C16) + Glycerol 3-phosphate → CMP + H+ + Phosphatidylglycerophosphate (14-methylpentadecanoyl, iso-C16) | cytosol | 2.7.8.5 | HMPREF0774_RS09255 | -
isoheptadecanoyl-glycerol-3-phosphate O-acyltransferase | Glycerol 3-phosphate + fa11coa, Iso-C17:0 CoA Isoheptadecanoyl-CoA → 1-isoheptadecanoyl-sn-glycerol 3-phosphate (15-methyl-hexadecanoyl, iso-C17) + CoA | cytosol | 2.3.1.15 | HMPREF0774_RS09525 and HMPREF0774_RS08900 | -
isoheptadecanoyl-1-acylglycerol-3-phosphate O-acyltransferase | 1-isoheptadecanoyl-sn-glycerol 3-phosphate (15-methyl-hexadecanoyl, iso-C17) + fa11coa, Iso-C17:0 CoA Isoheptadecanoyl-CoA → CoA + 1,2-diisoheptadecanoyl-sn-glycerol 3-phosphate (15-methyl-hexadecanoyl, iso-C17) | cytosol | 2.3.1.51 | HMPREF0774_RS14945 | -
isoheptadecanoyl-phosphatidate cytidylyltransferase | CTP + H+ + 1,2-diisoheptadecanoyl-sn-glycerol 3-phosphate (15-methyl-hexadecanoyl, iso-C17) → CDP-1,2-diisoheptadecanoylglycerol (15-methyl-hexadecanoyl, iso-C17) + Diphosphate | cytosol | 2.7.7.41 | HMPREF0774_RS09365 | -
isoheptadecanoyl-CDPdiacylglycerolsn-glycerol-3-phosphate 3-phosphatidyltransferase | CDP-1,2-diisoheptadecanoylglycerol (15-methyl-hexadecanoyl, iso-C17) + Glycerol 3-phosphate → CMP + H+ + Phosphatidylglycerophosphate (15-methyl-hexadecanoyl, iso-C17) | cytosol | 2.7.8.5 | HMPREF0774_RS09255 | -
isoheptadecanoyl-Phosphatidylglycerophosphate phosphohydrolase | H2O + Phosphatidylglycerophosphate (15-methyl-hexadecanoyl, iso-C17) → Phosphatidylglycerol (15-methyl-hexadecanoyl, iso-C17) + phosphate | cytosol | 3.1.3.27 | - | -
isoheptadecanoyl-CDPdiacylglycerol-serine O-phosphatidyltransferase | CDP-1,2-diisoheptadecanoylglycerol (15-methyl-hexadecanoyl, iso-C17) + L-serine → CMP + H+ + Phosphatidylserine (15-methyl-hexadecanoyl, iso-C17) | cytosol | 2.7.8.8 | - | -
isoheptadecanoyl-phosphatidylserine decarboxylase | H+ + Phosphatidylserine (15-methyl-hexadecanoyl, iso-C17) → CO2 + Phosphatidylethanolamine (15-methyl-hexadecanoyl, iso-C17) | cytosol | 4.1.1.65 | - | -
isoheptadecanoyl-phosphatidic acid phosphatase | H2O + 1,2-diisoheptadecanoyl-sn-glycerol 3-phosphate (15-methyl-hexadecanoyl, iso-C17) → 1,2-Diisoheptadecanoyl-sn-glycerol + phosphate | cytosol | 3.1.3.4 | - | -
isoheptadecanoyl-Diacylglycerol kinase | 1,2-Diisoheptadecanoyl-sn-glycerol + ATP → ADP + H+ + 1,2-diisoheptadecanoyl-sn-glycerol 3-phosphate (15-methyl-hexadecanoyl, iso-C17) | cytosol | 2.7.1.107 | HMPREF0774_RS07840 | -
glycerol-3-phosphate cytidylyltransferase | CTP + Glycerol 3-phosphate + H+ → CDPglycerol + Diphosphate | cytosol | 2.7.7.39 | HMPREF0774_RS11960 | -
Glycerol-3-Phosphate Dehydrogenase (NAD) | Glycerol 3-phosphate + NAD+ ⇌ Dihydroxyacetone phosphate + H+ + NADH | cytosol | 1.1.1.94 | HMPREF0774_RS08315 | -
Alkaline Phosphatase | Dihydroxyacetone phosphate + H2O → glycerone + phosphate | cytosol | 3.1.3.1 | HMPREF0774_RS05170 | -
glycerol-3-phosphate dehydrogenase (NADP) | Glycerol 3-phosphate + NADP+ → Dihydroxyacetone phosphate + H+ + NADPH | cytosol | 1.1.1.94 | HMPREF0774_RS08315 | -
glycerol-3-phosphate dehydrogenase (ubiquinone-8) | Glycerol 3-phosphate + Ubiquinone-8 → Dihydroxyacetone phosphate + Ubiquinol-8 | cytosol | 1.1.99.5 | HMPREF0774_RS09170 | -
glycerol-3-phosphate dehydrogenase (menaquinone-8) | Glycerol 3-phosphate + Menaquinone 8 → Dihydroxyacetone phosphate + Menaquinol 8 | cytosol | 1.1.99.5 | HMPREF0774_RS09170 | -
glycerol-3-phosphate dehydrogenase (demethylmenaquinone-8) | 2-Demethylmenaquinone 8 + Glycerol 3-phosphate → 2-Demethylmenaquinol 8 + Dihydroxyacetone phosphate | cytosol | 1.1.99.5 | HMPREF0774_RS09170 | -
glycerol 3 phosphate dehydrogenase FAD irreversible | FAD + Glycerol 3-phosphate → Dihydroxyacetone phosphate + FADH2 | cytosol | - | HMPREF0774_RS09170 | -
Phosphatidylserine syntase (n-C18:0) | CDP-1,2-dioctadecanoylglycerol + L-serine → CMP + H+ + phosphatidylserine (dioctadecanoyl, n-C18:0) | cytosol | 2.7.8.8 | - | -
Phosphatidylserine decarboxylase (n-C18:0) | H+ + phosphatidylserine (dioctadecanoyl, n-C18:0) → CO2 + phosphatidylethanolamine (dioctadecanoyl, n-C18:0) | cytosol | 4.1.1.65 | - | -
anteisopentadecanoyl-UDP-glucosyltransferase (monoglucosyl) | 1,2-Dianteisopentadecanoyl-sn-glycerol + UDPglucose ⇌ H+ + Monoglucosyl-1,2 dianteisopentadecanoylglycerol + UDP | cytosol | - | HMPREF0774_RS10570 | -
anteisopentadecanoyl-UDP-glucosyltransferase (diglucosyl) | Monoglucosyl-1,2 dianteisopentadecanoylglycerol + UDPglucose ⇌ Diglucosyl-1,2 dianteisopentadecanoylglycerol + H+ + UDP | cytosol | - | HMPREF0774_RS10570 | -
apolipoprotein N acyl transferase | Acetyl-CoA + H2O + 2,3,4,5-Tetrahydrodipicolinate ⇌ N Acetyl L 2 amino 6 oxopimelate + CoA | cytosol | 2.3.1.- | 548474.3.1267.peg | -
6-carboxyhexanoate-CoA ligase | ATP + CoA + Pimelate → AMP + Pimeloyl-CoA + Diphosphate | cytosol | 6.2.1.14 | - | -
diacylglycerol kinase (n-C12:0) | 1,2-Diacyl-sn-glycerol (didodecanoyl, n-C12:0) + ATP → ADP + H+ + 1,2-didodecanoyl-sn-glycerol 3-phosphate | cytosol | 2.7.1.107 | HMPREF0774_RS07840 | -
diacylglycerol kinase (n-C14:0) | 1,2-Diacyl-sn-glycerol (ditetradecanoyl, n-C14:0) + ATP → ADP + H+ + 1,2-ditetradecanoyl-sn-glycerol 3-phosphate | cytosol | 2.7.1.107 | HMPREF0774_RS07840 | -
diacylglycerol kinase (n-C14:1) | 1,2-Diacyl-sn-glycerol (ditetradec-7-enoyl, n-C14:1) + ATP → ADP + H+ + 1,2-ditetradec-7-enoyl-sn-glycerol 3-phosphate | cytosol | 2.7.1.107 | HMPREF0774_RS07840 | -
diacylglycerol kinase (n-C16:0) | 1,2-Diacyl-sn-glycerol (dihexadecanoyl, n-C16:0) + ATP → ADP + H+ + 1,2-dihexadecanoyl-sn-glycerol 3-phosphate | cytosol | 2.7.1.107 | HMPREF0774_RS07840 | -
diacylglycerol kinase (n-C16:1) | 1,2-Diacyl-sn-glycerol (dihexadec-9-enoyl, n-C16:1) + ATP → ADP + H+ + 1,2-dihexadec-9-enoyl-sn-glycerol 3-phosphate | cytosol | 2.7.1.107 | HMPREF0774_RS07840 | -
diacylglycerol kinase (n-C18:1) | 1,2-Diacyl-sn-glycerol (dioctadec-11-enoyl, n-C18:1) + ATP → ADP + H+ + 1,2-dioctadec-11-enoyl-sn-glycerol 3-phosphate | cytosol | 2.7.1.107 | HMPREF0774_RS07840 | -
Glycerophosphodiester Phosphodiesterase (Glycerophosphocholine) | sn-Glycero-3-phosphocholine + H2O → Choline + Glycerol 3-phosphate + H+ | cytosol | 3.1.4.2, 3.1.4.46 | HMPREF0774_RS10070 or (HMPREF0774_RS14975 or HMPREF0774_RS15580 or HMPREF0774_RS10840) | -
anteisopentadecanoyl-Diacylglycerol kinase | 1,2-Dianteisopentadecanoyl-sn-glycerol + ATP → ADP + H+ + 1,2-dianteisopentadecanoyl-sn-glycerol 3-phosphate (12-methyl-tetradecanoyl, anteiso-C15) | cytosol | 2.7.1.107 | HMPREF0774_RS07840 | -
isohexadecanoyl-Diacylglycerol kinase | 1,2-Diisohexadecanoyl-sn-glycerol + ATP → ADP + H+ + 1,2-diisohexadecanoyl-sn-glycerol 3-phosphate (14-methyl-pentadecanoyl, iso-C16) | cytosol | 2.7.1.107 | HMPREF0774_RS07840 | -
isopentadecanoyl-Diacylglycerol kinase | 1,2-Diisopentadecanoyl-sn-glycerol + ATP → ADP + H+ + 1,2-diisopentadecanoyl-sn-glycerol 3-phosphate (13-methyl-tetradecanoyl, iso-C15) | cytosol | 2.7.1.107 | HMPREF0774_RS07840 | -
isotetradecanoyl-Diacylglycerol kinase | 1,2-Diisotetradecanoyl-sn-glycerol + ATP → ADP + H+ + 1,2-diisotetradecanoyl-sn-glycerol 3-phosphate (12-methyl-tridecanoyl, iso-C14) | cytosol | 2.7.1.107 | HMPREF0774_RS07840 | -
Lysophospholipase L1 (2-acylglycerophosphoethanolamine, n-C12:0) | 1-Acyl-sn-glycero-3-phosphoethanolamine (n-C12:0) + H2O → laurate + sn-Glycero-3-phosphoethanolamine + H+ | cytosol | 3.1.1.5 | HMPREF0774_RS09165 or HMPREF0774_RS14530 | -
Glycerophosphodiester phosphodiesterase (Glycerophosphoethanolamine) | sn-Glycero-3-phosphoethanolamine + H2O → Ethanolamine + Glycerol 3-phosphate + H+ | cytosol | 3.1.4.46 | HMPREF0774_RS10070 or (HMPREF0774_RS14975 or HMPREF0774_RS15580 or HMPREF0774_RS10840) | -
Lysophospholipase L1 (2-acylglycerophosphoethanolamine, n-C14:0) | 1-Acyl-sn-glycero-3-phosphoethanolamine (n-C14:0) + H2O → sn-Glycero-3-phosphoethanolamine + H+ + tetradecanoate (n-C14:0) | cytosol | 3.1.1.5 | HMPREF0774_RS14530 or HMPREF0774_RS09165 | -
Lysophospholipase L1 (2-acylglycerophosphoethanolamine, n-C14:1) | 1-Acyl-sn-glycero-3-phosphoethanolamine (n-C14:1) + H2O → sn-Glycero-3-phosphoethanolamine + H+ + tetradecenoate (n-C14:1) | cytosol | 3.1.1.5 | HMPREF0774_RS09165 or HMPREF0774_RS14530 | -
Lysophospholipase L1 (2-acylglycerophosphoethanolamine, n-C16:0) | 1-Acyl-sn-glycero-3-phosphoethanolamine (n-C16:0) + H2O → sn-Glycero-3-phosphoethanolamine + H+ + Hexadecanoate (n-C16:0) | cytosol | 3.1.1.5 | HMPREF0774_RS14530 or HMPREF0774_RS09165 | -
Lysophospholipase L1 (2-acylglycerophosphoethanolamine, n-C16:1) | 1-Acyl-sn-glycero-3-phosphoethanolamine (n-C16:1) + H2O → sn-Glycero-3-phosphoethanolamine + H+ + Hexadecenoate (n-C16:1) | cytosol | 3.1.1.5 | HMPREF0774_RS09165 or HMPREF0774_RS14530 | -
Lysophospholipase L1 (2-acylglycerophosphoethanolamine, n-C18:0) | 1-Acyl-sn-glycero-3-phosphoethanolamine (n-C18:0) + H2O → sn-Glycero-3-phosphoethanolamine + H+ + octadecanoate (n-C18:0) | cytosol | 3.1.1.5 | HMPREF0774_RS14530 or HMPREF0774_RS09165 | -
Lysophospholipase L1 (2-acylglycerophosphoethanolamine, n-C18:1) | 1-Acyl-sn-glycero-3-phosphoethanolamine (n-C18:1) + H2O → sn-Glycero-3-phosphoethanolamine + H+ + octadecenoate (n-C18:1) | cytosol | 3.1.1.5 | HMPREF0774_RS09165 or HMPREF0774_RS14530 | -
Lysophospholipase L1 (2-acylglycerophosphoglycerol, n-C12:0) | 1-Acyl-sn-glycero-3-phosphoglycerol (n-C12:0) + H2O → laurate + Glycerophosphoglycerol + H+ | cytosol | 3.1.1.5 | HMPREF0774_RS09165 or HMPREF0774_RS14530 | -
Glycerophosphodiester phosphodiesterase (Glycerophosphoglycerol) | Glycerophosphoglycerol + H2O → Glycerol 3-phosphate + Glycerol + H+ | cytosol | 3.1.4.46 | HMPREF0774_RS10070 or (HMPREF0774_RS15580 or HMPREF0774_RS10840 or HMPREF0774_RS14975) | -
Lysophospholipase L1 (2-acylglycerophosphoglycerol, n-C14:0) | 1-Acyl-sn-glycero-3-phosphoglycerol (n-C14:0) + H2O → Glycerophosphoglycerol + H+ + tetradecanoate (n-C14:0) | cytosol | 3.1.1.5 | HMPREF0774_RS14530 or HMPREF0774_RS09165 | -
Lysophospholipase L1 (2-acylglycerophosphoglycerol, n-C14:1) | 1-Acyl-sn-glycero-3-phosphoglycerol (n-C14:1) + H2O → Glycerophosphoglycerol + H+ + tetradecenoate (n-C14:1) | cytosol | 3.1.1.5 | HMPREF0774_RS09165 or HMPREF0774_RS14530 | -
Lysophospholipase L1 (2-acylglycerophosphoglycerol, n-C16:0) | 1-Acyl-sn-glycero-3-phosphoglycerol (n-C16:0) + H2O → Glycerophosphoglycerol + H+ + Hexadecanoate (n-C16:0) | cytosol | 3.1.1.5 | HMPREF0774_RS09165 or HMPREF0774_RS14530 | -
Lysophospholipase L1 (2-acylglycerophosphoglycerol, n-C16:1) | 1-Acyl-sn-glycero-3-phosphoglycerol (n-C16:1) + H2O → Glycerophosphoglycerol + H+ + Hexadecenoate (n-C16:1) | cytosol | 3.1.1.5 | HMPREF0774_RS09165 or HMPREF0774_RS14530 | -
Lysophospholipase L1 (2-acylglycerophosphoglycerol, n-C18:0) | 1-Acyl-sn-glycero-3-phosphoglycerol (n-C18:0) + H2O → Glycerophosphoglycerol + H+ + octadecanoate (n-C18:0) | cytosol | 3.1.1.5 | HMPREF0774_RS09165 or HMPREF0774_RS14530 | -
Lysophospholipase L1 (2-acylglycerophosphoglycerol, n-C18:1) | 1-Acyl-sn-glycero-3-phosphoglycerol (n-C18:1) + H2O → Glycerophosphoglycerol + H+ + octadecenoate (n-C18:1) | cytosol | 3.1.1.5 | HMPREF0774_RS09165 or HMPREF0774_RS14530 | -
Lysophospholipase L2 (2-acylglycerophosphotidate, n-C12:0) | 2-dodecanoyl-sn-glycerol 3-phosphate + H2O → laurate + Glycerol 3-phosphate + 2 H+ | cytosol | 3.1.1.5 | HMPREF0774_RS09165 or HMPREF0774_RS14530 | -
Lysophospholipase L2 (2-acylglycerophosphotidate, n-C14:0) | 2-tetradecanoyl-sn-glycerol 3-phosphate + H2O → Glycerol 3-phosphate + 2 H+ + tetradecanoate (n-C14:0) | cytosol | 3.1.1.5 | HMPREF0774_RS09165 or HMPREF0774_RS14530 | -
Lysophospholipase L2 (2-acylglycerophosphotidate, n-C14:1) | 2-tetradec-7-enoyl-sn-glycerol 3-phosphate + H2O → Glycerol 3-phosphate + 2 H+ + tetradecenoate (n-C14:1) | cytosol | 3.1.1.5 | HMPREF0774_RS14530 or HMPREF0774_RS09165 | -
Lysophospholipase L2 (2-acylglycerophosphotidate, n-C16:0) | 2-hexadecanoyl-sn-glycerol 3-phosphate + H2O → Glycerol 3-phosphate + 2 H+ + Hexadecanoate (n-C16:0) | cytosol | 3.1.1.5 | HMPREF0774_RS09165 or HMPREF0774_RS14530 | -
Lysophospholipase L2 (2-acylglycerophosphotidate, n-C16:1) | 2-hexadec-9-enoyl-sn-glycerol 3-phosphate + H2O → Glycerol 3-phosphate + 2 H+ + Hexadecenoate (n-C16:1) | cytosol | 3.1.1.5 | HMPREF0774_RS09165 or HMPREF0774_RS14530 | -
Lysophospholipase L2 (2-acylglycerophosphotidate, n-C18:0) | 2-octadecanoyl-sn-glycerol 3-phosphate + H2O → Glycerol 3-phosphate + 2 H+ + octadecanoate (n-C18:0) | cytosol | 3.1.1.5 | HMPREF0774_RS14530 or HMPREF0774_RS09165 | -
Lysophospholipase L2 (2-acylglycerophosphotidate, n-C18:1) | 2-octadec-11-enoyl-sn-glycerol 3-phosphate + H2O → Glycerol 3-phosphate + 2 H+ + octadecenoate (n-C18:1) | cytosol | 3.1.1.5 | HMPREF0774_RS09165 or HMPREF0774_RS14530 | -
Lysophospholipase L2 (2-acylglycerophosphoethanolamine, n-C12:0) | 2-Acyl-sn-glycero-3-phosphoethanolamine (n-C12:0) + H2O → laurate + sn-Glycero-3-phosphoethanolamine + H+ | cytosol | 3.1.1.5 | HMPREF0774_RS09165 or HMPREF0774_RS14530 | -
Lysophospholipase L2 (2-acylglycerophosphoethanolamine, n-C14:0) | 2-Acyl-sn-glycero-3-phosphoethanolamine (n-C14:0) + H2O → sn-Glycero-3-phosphoethanolamine + H+ + tetradecanoate (n-C14:0) | cytosol | 3.1.1.5 | HMPREF0774_RS09165 or HMPREF0774_RS14530 | -
Lysophospholipase L2 (2-acylglycerophosphoethanolamine, n-C14:1) | 2-Acyl-sn-glycero-3-phosphoethanolamine (n-C14:1) + H2O → sn-Glycero-3-phosphoethanolamine + H+ + tetradecenoate (n-C14:1) | cytosol | 3.1.1.5 | HMPREF0774_RS09165 or HMPREF0774_RS14530 | -
Lysophospholipase L2 (2-acylglycerophosphoethanolamine, n-C16:0) | 2-Acyl-sn-glycero-3-phosphoethanolamine (n-C16:0) + H2O → sn-Glycero-3-phosphoethanolamine + H+ + Hexadecanoate (n-C16:0) | cytosol | 3.1.1.5 | HMPREF0774_RS14530 or HMPREF0774_RS09165 | -
Lysophospholipase L2 (2-acylglycerophosphoethanolamine, n-C16:1) | 2-Acyl-sn-glycero-3-phosphoethanolamine (n-C16:1) + H2O → sn-Glycero-3-phosphoethanolamine + H+ + Hexadecenoate (n-C16:1) | cytosol | 3.1.1.5 | HMPREF0774_RS09165 or HMPREF0774_RS14530 | -
Lysophospholipase L2 (2-acylglycerophosphoethanolamine, n-C18:0) | 2-Acyl-sn-glycero-3-phosphoethanolamine (n-C18:0) + H2O → sn-Glycero-3-phosphoethanolamine + H+ + octadecanoate (n-C18:0) | cytosol | 3.1.1.5 | HMPREF0774_RS09165 or HMPREF0774_RS14530 | -
Lysophospholipase L2 (2-acylglycerophosphoethanolamine, n-C18:1) | 2-Acyl-sn-glycero-3-phosphoethanolamine (n-C18:1) + H2O → sn-Glycero-3-phosphoethanolamine + H+ + octadecenoate (n-C18:1) | cytosol | 3.1.1.5 | HMPREF0774_RS09165 or HMPREF0774_RS14530 | -
Lysophospholipase L2 (2-acylglycerophosphoglycerol, n-C12:0) | 2-Acyl-sn-glycero-3-phosphoglycerol (n-C12:0) + H2O → laurate + Glycerophosphoglycerol + H+ | cytosol | 3.1.1.5 | HMPREF0774_RS09165 or HMPREF0774_RS14530 | -
Lysophospholipase L2 (2-acylglycerophosphoglycerol, n-C14:0) | 2-Acyl-sn-glycero-3-phosphoglycerol (n-C14:0) + H2O → Glycerophosphoglycerol + H+ + tetradecanoate (n-C14:0) | cytosol | 3.1.1.5 | HMPREF0774_RS09165 or HMPREF0774_RS14530 | -
Lysophospholipase L2 (2-acylglycerophosphoglycerol, n-C14:1) | 2-Acyl-sn-glycero-3-phosphoglycerol (n-C14:1) + H2O → Glycerophosphoglycerol + H+ + tetradecenoate (n-C14:1) | cytosol | 3.1.1.5 | HMPREF0774_RS09165 or HMPREF0774_RS14530 | -
Lysophospholipase L2 (2-acylglycerophosphoglycerol, n-C16:0) | 2-Acyl-sn-glycero-3-phosphoglycerol (n-C16:0) + H2O → Glycerophosphoglycerol + H+ + Hexadecanoate (n-C16:0) | cytosol | 3.1.1.5 | HMPREF0774_RS14530 or HMPREF0774_RS09165 | -
Lysophospholipase L2 (2-acylglycerophosphoglycerol, n-C16:1) | 2-Acyl-sn-glycero-3-phosphoglycerol (n-C16:1) + H2O → Glycerophosphoglycerol + H+ + Hexadecenoate (n-C16:1) | cytosol | 3.1.1.5 | HMPREF0774_RS14530 or HMPREF0774_RS09165 | -
Lysophospholipase L2 (2-acylglycerophosphoglycerol, n-C18:0) | 2-Acyl-sn-glycero-3-phosphoglycerol (n-C18:0) + H2O → Glycerophosphoglycerol + H+ + octadecanoate (n-C18:0) | cytosol | 3.1.1.5 | HMPREF0774_RS14530 or HMPREF0774_RS09165 | -
Lysophospholipase L2 (2-acylglycerophosphoglycerol, n-C18:1) | 2-Acyl-sn-glycero-3-phosphoglycerol (n-C18:1) + H2O → Glycerophosphoglycerol + H+ + octadecenoate (n-C18:1) | cytosol | 3.1.1.5 | HMPREF0774_RS09165 or HMPREF0774_RS14530 | -